One subsystem of 471876.6 (emmamglass/Bacterial_Pathogens_GENRE_Database), a genome-scale metabolic model of Streptococcus pyogenes NZ131: 3 reactions and 3 genes.
The model file names no subsystems; reactions are grouped by the subsystem or pathway that their identifiers have in BiGG, VMH, KEGG or MetaCyc, so a group may be only a fragment of its pathway.
Identifiers like soz:Spy49_1271 are KEGG genes, often of other species, which seem to stand in for this genome's matching genes.

reaction | equation | compartment | EC | gene rule | PMID
3-Hydroxybutanoate:Nad+ Oxidoreductase, Glyoxysome | (R)-3-Hydroxybutanoate + NAD <=> NADH + H+ + Acetoacetate | cytosol | 1.1.1.30 | soz:Spy49_1271 | -
Succinyl-Coa:Acetoacetate Coa-Transferase | Acetoacetate + Succinyl-CoA <=> Succinate + Acetoacetyl-CoA | cytosol | 2.8.3.5 | bfv:C628_06315 | -
Hydroxymethylglutaryl Coa Synthase, Mitochondrial | H2O + Acetyl-CoA + Acetoacetyl-CoA => CoA + H+ + HMG-CoA | cytosol | 2.3.3.10, 4.1.3.5 | soz:Spy49_0695c | -

Genes: bfv:C628_06315, soz:Spy49_1271, soz:Spy49_0695c

Subsystem: Synthesis and degradation of ketone bodies